Odoribacter_splanchnicus_1651_6_DSM_20712 (opencobra/cobratoolbox): Fatty acid synthesis
Organism: Odoribacter splanchnicus
106 reactions and 12 genes.

- H+ + Malonyl-[acyl-carrier protein] + 2-methylpropionyl-ACP,isobutyryl-ACP -> acyl carrier protein + 4-methyl-3-oxo-pentanoyl-ACP + CO2 in the cytosol. 2-methylpropionyl-ACPmalonyl-[acyl-carrier-protein] C-acyltransferase (decarboxylating), encoded by (709991.5.peg.2690 or 709991.5.peg.3197 or 709991.5.peg.1014 or 709991.5.peg.928) and 709991.5.peg.3162.
- H+ + NADPH + 4-methyl-3-oxo-pentanoyl-ACP <-> NADP+ + 4-methyl-3-hydroxy-pentanoyl-ACP in the cytosol. 4-methyl-3-oxo-pentanoyl-ACPNADP+ oxidoreductase, encoded by 709991.5.peg.3193 or 709991.5.peg.732 or 709991.5.peg.690 or 709991.5.peg.1011.
- 4-methyl-3-hydroxy-pentanoyl-ACP -> H2O + 4-methyl-trans-pent-2-enoyl-ACP in the cytosol. 4-methyl-3-hydroxy-pentanoyl-ACP hydro-lyase, encoded by 709991.5.peg.2029.
- H+ + NADH + 4-methyl-trans-pent-2-enoyl-ACP -> NAD+ + 4-methyl-pentanoyl-ACP in the cytosol. 4-methyl-trans-pent-2-enoyl-ACPNAD+ oxidoreductase (A-specific), encoded by 709991.5.peg.787.
- H+ + Malonyl-[acyl-carrier protein] + 4-methyl-pentanoyl-ACP -> acyl carrier protein + 6-methyl-3-oxo-heptanoyl-ACP + CO2 in the cytosol. 4-methyl-pentanoyl-ACPmalonyl-[acyl-carrier-protein] C-acyltransferase (decarboxylating), encoded by (709991.5.peg.2690 or 709991.5.peg.3197 or 709991.5.peg.1014 or 709991.5.peg.928) and 709991.5.peg.3162.
- H+ + NADPH + 6-methyl-3-oxo-heptanoyl-ACP <-> NADP+ + 6-methyl-3-hydroxy-heptanoyl-ACP in the cytosol. 6-methyl-3-oxo-heptanoyl-ACPNADP+ oxidoreductase, encoded by 709991.5.peg.3193 or 709991.5.peg.732 or 709991.5.peg.690 or 709991.5.peg.1011.
- 6-methyl-3-hydroxy-heptanoyl-ACP -> H2O + 6-methyl-trans-hept-2-enoyl-ACP in the cytosol. 6-methyl-3-hydroxy-heptanoyl-ACP hydro-lyase, encoded by 709991.5.peg.2029.
- H+ + NADH + 6-methyl-trans-hept-2-enoyl-ACP -> NAD+ + 6-methyl-heptanoyl-ACP in the cytosol. 6-methyl-trans-hept-2-enoyl-ACPNAD+ oxidoreductase (A-specific), encoded by 709991.5.peg.787.
- H+ + Malonyl-[acyl-carrier protein] + 6-methyl-heptanoyl-ACP -> acyl carrier protein + 8-methyl-3-oxo-nonanoyl-ACP + CO2 in the cytosol. 6-methyl-heptanoyl-ACPmalonyl-[acyl-carrier-protein] C-acyltransferase (decarboxylating), encoded by (709991.5.peg.2690 or 709991.5.peg.3197 or 709991.5.peg.1014 or 709991.5.peg.928) and 709991.5.peg.3162.
- H+ + NADPH + 8-methyl-3-oxo-nonanoyl-ACP <-> NADP+ + 8-methyl-3-hydroxy-nonanoyl-ACP in the cytosol. 8-methyl-3-oxo-nonanoyl-ACPNADP+ oxidoreductase, encoded by 709991.5.peg.3193 or 709991.5.peg.732 or 709991.5.peg.690 or 709991.5.peg.1011.
- 8-methyl-3-hydroxy-nonanoyl-ACP -> H2O + 8-methyl-trans-non-2-enoyl-ACP in the cytosol. 8-methyl-3-hydroxy-nonanoyl-ACP hydro-lyase, encoded by 709991.5.peg.2029.
- H+ + NADH + 8-methyl-trans-non-2-enoyl-ACP -> NAD+ + 8-methyl-nonanoyl-ACP in the cytosol. 8-methyl-trans-non-2-enoyl-ACPNAD+ oxidoreductase (A-specific), encoded by 709991.5.peg.787.
- H+ + Malonyl-[acyl-carrier protein] + 8-methyl-nonanoyl-ACP -> acyl carrier protein + 10-methyl-3-oxo-undecanoyl-ACP + CO2 in the cytosol. 8-methyl-nonanoyl-ACPmalonyl-[acyl-carrier-protein] C-acyltransferase (decarboxylating), encoded by (709991.5.peg.2690 or 709991.5.peg.3197 or 709991.5.peg.1014 or 709991.5.peg.928) and 709991.5.peg.3162.
- H+ + NADPH + 10-methyl-3-oxo-undecanoyl-ACP <-> NADP+ + 10-methyl-3-hydroxy-undecanoyl-ACP in the cytosol. 10-methyl-3-oxo-undecanoyl-ACPNADP+ oxidoreductase, encoded by 709991.5.peg.3193 or 709991.5.peg.732 or 709991.5.peg.690 or 709991.5.peg.1011.
- 10-methyl-3-hydroxy-undecanoyl-ACP -> H2O + 10-methyl-trans-undec-2-enoyl-ACP in the cytosol. 10-methyl-3-hydroxy-undecanoyl-ACP hydro-lyase, encoded by 709991.5.peg.2029.
- H+ + NADH + 10-methyl-trans-undec-2-enoyl-ACP -> NAD+ + 10-methyl-undecanoyl-ACP in the cytosol. 10-methyl-trans-undec-2-enoyl-ACPNAD+ oxidoreductase (A-specific), encoded by 709991.5.peg.787.
- H+ + Malonyl-[acyl-carrier protein] + 10-methyl-undecanoyl-ACP -> acyl carrier protein + 12-methyl-3-oxo-tridecanoyl-ACP + CO2 in the cytosol. 10-methyl-undecanoyl-ACPmalonyl-[acyl-carrier-protein] C-acyltransferase (decarboxylating), encoded by (709991.5.peg.2690 or 709991.5.peg.3197 or 709991.5.peg.1014 or 709991.5.peg.928) and 709991.5.peg.3162.
- H+ + NADPH + 12-methyl-3-oxo-tridecanoyl-ACP <-> NADP+ + 12-methyl-3-hydroxy-tridecanoyl-ACP in the cytosol. 12-methyl-3-oxo-tridecanoyl-ACPNADP+ oxidoreductase, encoded by 709991.5.peg.3193 or 709991.5.peg.732 or 709991.5.peg.690 or 709991.5.peg.1011.
- 12-methyl-3-hydroxy-tridecanoyl-ACP -> H2O + 12-methyl-trans-tridec-2-enoyl-ACP in the cytosol. 12-methyl-3-hydroxy-tridecanoyl-ACP hydro-lyase, encoded by 709991.5.peg.2029.
- H+ + NADH + 12-methyl-trans-tridec-2-enoyl-ACP -> NAD+ + 12-methyl-tridecanoyl-ACP in the cytosol. 12-methyl-trans-tridec-2-enoyl-ACPNAD+ oxidoreductase (A-specific), encoded by 709991.5.peg.787.
- H+ + Malonyl-[acyl-carrier protein] + 12-methyl-tridecanoyl-ACP -> acyl carrier protein + 14-methyl-3-oxo-pentadecanoyl-ACP + CO2 in the cytosol. 12-methyl-tridecanoyl-ACPmalonyl-[acyl-carrier-protein] C-acyltransferase (decarboxylating), encoded by (709991.5.peg.2690 or 709991.5.peg.3197 or 709991.5.peg.1014 or 709991.5.peg.928) and 709991.5.peg.3162.
- H+ + NADPH + 14-methyl-3-oxo-pentadecanoyl-ACP <-> NADP+ + 14-methyl-3-hydroxy-pentadecanoyl-ACP in the cytosol. 14-methyl-3-oxo-pentadecanoyl-ACPNADP+ oxidoreductase, encoded by 709991.5.peg.3193 or 709991.5.peg.732 or 709991.5.peg.690 or 709991.5.peg.1011.
- 14-methyl-3-hydroxy-pentadecanoyl-ACP -> H2O + 14-methyl-trans-pentadec-2-enoyl-ACP in the cytosol. 14-methyl-3-hydroxy-pentadecanoyl-ACP hydro-lyase, encoded by 709991.5.peg.2029.
- H+ + NADH + 14-methyl-trans-pentadec-2-enoyl-ACP -> NAD+ + 14-methyl-pentadecanoyl-ACP in the cytosol. 14-methyl-trans-pentadec-2-enoyl-ACPNAD+ oxidoreductase (A-specific), encoded by 709991.5.peg.787.
- H+ + Malonyl-[acyl-carrier protein] + 3-methylbutanoyl-ACP,isovaleryl-ACP -> acyl carrier protein + 5-methyl-3-oxo-hexanoyl-ACP + CO2 in the cytosol. 3-methylbutanoyl-ACPmalonyl-[acyl-carrier-protein] C-acyltransferase (decarboxylating), encoded by (709991.5.peg.2690 or 709991.5.peg.3197 or 709991.5.peg.1014 or 709991.5.peg.928) and 709991.5.peg.3162.
- H+ + NADPH + 5-methyl-3-oxo-hexanoyl-ACP <-> NADP+ + 5-methyl-3-hydroxy-hexanoyl-ACP in the cytosol. 5-methyl-3-oxo-hexanoyl-ACPNADP+ oxidoreductase, encoded by 709991.5.peg.3193 or 709991.5.peg.732 or 709991.5.peg.690 or 709991.5.peg.1011.
- 5-methyl-3-hydroxy-hexanoyl-ACP -> H2O + 5-methyl-trans-hex-2-enoyl-ACP in the cytosol. 5-methyl-3-hydroxy-hexanoyl-ACP hydro-lyase, encoded by 709991.5.peg.2029.
- H+ + NADH + 5-methyl-trans-hex-2-enoyl-ACP -> NAD+ + 5-methyl-hexanoyl-ACP in the cytosol. 5-methyl-trans-hex-2-enoyl-ACPNAD+ oxidoreductase (A-specific), encoded by 709991.5.peg.787.
- H+ + Malonyl-[acyl-carrier protein] + 5-methyl-hexanoyl-ACP -> acyl carrier protein + 7-methyl-3-oxo-octanoyl-ACP + CO2 in the cytosol. 5-methyl-hexanoyl-ACPmalonyl-[acyl-carrier-protein] C-acyltransferase (decarboxylating), encoded by (709991.5.peg.2690 or 709991.5.peg.3197 or 709991.5.peg.1014 or 709991.5.peg.928) and 709991.5.peg.3162.
- H+ + NADPH + 7-methyl-3-oxo-octanoyl-ACP <-> NADP+ + 7-methyl-3-hydroxy-octanoyl-ACP in the cytosol. 7-methyl-3-oxo-octanoyl-ACPNADP+ oxidoreductase, encoded by 709991.5.peg.3193 or 709991.5.peg.732 or 709991.5.peg.690 or 709991.5.peg.1011.
- 7-methyl-3-hydroxy-octanoyl-ACP -> H2O + 7-methyl-trans-oct-2-enoyl-ACP in the cytosol. 7-methyl-3-hydroxy-octanoyl-ACP hydro-lyase, encoded by 709991.5.peg.2029.
- H+ + NADH + 7-methyl-trans-oct-2-enoyl-ACP -> NAD+ + 7-methyl-octanoyl-ACP in the cytosol. 7-methyl-trans-oct-2-enoyl-ACPNAD+ oxidoreductase (A-specific), encoded by 709991.5.peg.787.
- H+ + Malonyl-[acyl-carrier protein] + 7-methyl-octanoyl-ACP -> acyl carrier protein + 9-methyl-3-oxo-decanoyl-ACP + CO2 in the cytosol. 7-methyl-octanoyl-ACPmalonyl-[acyl-carrier-protein] C-acyltransferase (decarboxylating), encoded by (709991.5.peg.2690 or 709991.5.peg.3197 or 709991.5.peg.1014 or 709991.5.peg.928) and 709991.5.peg.3162.
- H+ + NADPH + 9-methyl-3-oxo-decanoyl-ACP <-> NADP+ + 9-methyl-3-hydroxy-decanoyl-ACP in the cytosol. 9-methyl-3-oxo-decanoyl-ACPNADP+ oxidoreductase, encoded by 709991.5.peg.3193 or 709991.5.peg.732 or 709991.5.peg.690 or 709991.5.peg.1011.
- 9-methyl-3-hydroxy-decanoyl-ACP -> H2O + 9-methyl-trans-dec-2-enoyl-ACP in the cytosol. 9-methyl-3-hydroxy-decanoyl-ACP hydro-lyase, encoded by 709991.5.peg.2029.
- H+ + NADH + 9-methyl-trans-dec-2-enoyl-ACP -> NAD+ + 9-methyl-decanoyl-ACP in the cytosol. 9-methyl-trans-dec-2-enoyl-ACPNAD+ oxidoreductase (A-specific), encoded by 709991.5.peg.787.
- H+ + Malonyl-[acyl-carrier protein] + 9-methyl-decanoyl-ACP -> acyl carrier protein + 11-methyl-3-oxo-dodecanoyl-ACP + CO2 in the cytosol. 9-methyl-decanoyl-ACPmalonyl-[acyl-carrier-protein] C-acyltransferase (decarboxylating), encoded by (709991.5.peg.2690 or 709991.5.peg.3197 or 709991.5.peg.1014 or 709991.5.peg.928) and 709991.5.peg.3162.
- H+ + NADPH + 11-methyl-3-oxo-dodecanoyl-ACP <-> NADP+ + 11-methyl-3-hydroxy-dodecanoyl-ACP in the cytosol. 11-methyl-3-oxo-dodecanoyl-ACPNADP+ oxidoreductase, encoded by 709991.5.peg.3193 or 709991.5.peg.732 or 709991.5.peg.690 or 709991.5.peg.1011.
- 11-methyl-3-hydroxy-dodecanoyl-ACP -> H2O + 11-methyl-trans-dodec-2-enoyl-ACP in the cytosol. 11-methyl-3-hydroxy-dodecanoyl-ACP hydro-lyase, encoded by 709991.5.peg.2029.
- H+ + NADH + 11-methyl-trans-dodec-2-enoyl-ACP -> NAD+ + 11-methyl-dodecanoyl-ACP in the cytosol. 11-methyl-trans-dodec-2-enoyl-ACPNAD+ oxidoreductase (A-specific), encoded by 709991.5.peg.787.
- H+ + Malonyl-[acyl-carrier protein] + 11-methyl-dodecanoyl-ACP -> acyl carrier protein + 13-methyl-3-oxo-tetra-decanoyl-ACP + CO2 in the cytosol. 11-methyl-dodecanoyl-ACPmalonyl-[acyl-carrier-protein] C-acyltransferase (decarboxylating), encoded by (709991.5.peg.2690 or 709991.5.peg.3197 or 709991.5.peg.1014 or 709991.5.peg.928) and 709991.5.peg.3162.
- H+ + NADPH + 13-methyl-3-oxo-tetra-decanoyl-ACP <-> NADP+ + 13-methyl-3-hydroxy-tetra-decanoyl-ACP in the cytosol. 13-methyl-3-oxo-tetra-decanoyl-ACPNADP+ oxidoreductase, encoded by 709991.5.peg.3193 or 709991.5.peg.732 or 709991.5.peg.690 or 709991.5.peg.1011.
- 13-methyl-3-hydroxy-tetra-decanoyl-ACP -> H2O + 13-methyl-trans-tetra-dec-2-enoyl-ACP in the cytosol. 13-methyl-3-hydroxy-tetra-decanoyl-ACP hydro-lyase, encoded by 709991.5.peg.2029.
- H+ + NADH + 13-methyl-trans-tetra-dec-2-enoyl-ACP -> NAD+ + 13-methyl-tetra-decanoyl-ACP in the cytosol. 13-methyl-trans-tetra-dec-2-enoyl-ACPNAD+ oxidoreductase (A-specific), encoded by 709991.5.peg.787.
- H+ + Malonyl-[acyl-carrier protein] + 13-methyl-tetra-decanoyl-ACP -> acyl carrier protein + 15-methyl-3-oxo-hexa-decanoyl-ACP + CO2 in the cytosol. 13-methyl-tetra-decanoyl-ACPmalonyl-[acyl-carrier-protein] C-acyltransferase (decarboxylating), encoded by (709991.5.peg.2690 or 709991.5.peg.3197 or 709991.5.peg.1014 or 709991.5.peg.928) and 709991.5.peg.3162.
- H+ + NADPH + 15-methyl-3-oxo-hexa-decanoyl-ACP <-> NADP+ + 15-methyl-3-hydroxy-hexa-decanoyl-ACP in the cytosol. 15-methyl-3-oxo-hexa-decanoyl-ACPNADP+ oxidoreductase, encoded by 709991.5.peg.3193 or 709991.5.peg.732 or 709991.5.peg.690 or 709991.5.peg.1011.
- 15-methyl-3-hydroxy-hexa-decanoyl-ACP -> H2O + 15-methyl-trans-hexa-dec-2-enoyl-ACP in the cytosol. 15-methyl-3-hydroxy-hexa-decanoyl-ACP hydro-lyase, encoded by 709991.5.peg.2029.
- H+ + NADH + 15-methyl-trans-hexa-dec-2-enoyl-ACP -> NAD+ + 15-methyl-hexa-decanoyl-ACP in the cytosol. 15-methyl-trans-hexa-dec-2-enoyl-ACPNAD+ oxidoreductase (A-specific), encoded by 709991.5.peg.787.
- H+ + 2-methylbutanoyl-ACP,2-methylbutyryl-ACP + Malonyl-[acyl-carrier protein] -> acyl carrier protein + 4-methyl-3-oxo-hexanoyl-ACP + CO2 in the cytosol. 4-methyl-3-oxo-hexanoyl-ACPmalonyl-[acyl-carrier-protein] C-acyltransferase (decarboxylating), encoded by (709991.5.peg.2690 or 709991.5.peg.3197 or 709991.5.peg.1014 or 709991.5.peg.928) and 709991.5.peg.3162.
- H+ + NADPH + 4-methyl-3-oxo-hexanoyl-ACP <-> NADP+ + 4-methyl-3-hydroxy-hexanoyl-ACP in the cytosol. 4-methyl-3-oxo-hexanoyl-ACPNADP+ oxidoreductase, encoded by 709991.5.peg.3193 or 709991.5.peg.732 or 709991.5.peg.690 or 709991.5.peg.1011.
- 4-methyl-3-hydroxy-hexanoyl-ACP -> H2O + 4-methyl-trans-hex-2-enoyl-ACP in the cytosol. 4-methyl-3-hydroxy-hexanoyl-ACP hydro-lyase, encoded by 709991.5.peg.2029.
- H+ + NADH + 4-methyl-trans-hex-2-enoyl-ACP -> NAD+ + 4-methyl-hexanoyl-ACP in the cytosol. 4-methyl-trans-hex-2-enoyl-ACPNAD+ oxidoreductase (A-specific), encoded by 709991.5.peg.787.
- H+ + Malonyl-[acyl-carrier protein] + 4-methyl-hexanoyl-ACP -> acyl carrier protein + 6-methyl-3-oxo-octanoyl-ACP + CO2 in the cytosol. 4-methyl-hexanoyl-ACPmalonyl-[acyl-carrier-protein] C-acyltransferase (decarboxylating), encoded by (709991.5.peg.2690 or 709991.5.peg.3197 or 709991.5.peg.1014 or 709991.5.peg.928) and 709991.5.peg.3162.
- H+ + NADPH + 6-methyl-3-oxo-octanoyl-ACP <-> NADP+ + 6-methyl-3-hydroxy-octanoyl-ACP in the cytosol. 6-methyl-3-oxo-octanoyl-ACPNADP+ oxidoreductase, encoded by 709991.5.peg.3193 or 709991.5.peg.732 or 709991.5.peg.690 or 709991.5.peg.1011.
- 6-methyl-3-hydroxy-octanoyl-ACP -> H2O + 6-methyl-trans-oct-2-enoyl-ACP in the cytosol. 6-methyl-3-hydroxy-octanoyl-ACP hydro-lyase, encoded by 709991.5.peg.2029.
- H+ + NADH + 6-methyl-trans-oct-2-enoyl-ACP -> NAD+ + 6-methyl-octanoyl-ACP in the cytosol. 6-methyl-trans-oct-2-enoyl-ACPNAD+ oxidoreductase (A-specific), encoded by 709991.5.peg.787.
- H+ + Malonyl-[acyl-carrier protein] + 6-methyl-octanoyl-ACP -> acyl carrier protein + 8-methyl-3-oxo-decanoyl-ACP + CO2 in the cytosol. 6-methyl-octanoyl-ACPmalonyl-[acyl-carrier-protein] C-acyltransferase (decarboxylating), encoded by (709991.5.peg.2690 or 709991.5.peg.3197 or 709991.5.peg.1014 or 709991.5.peg.928) and 709991.5.peg.3162.
- H+ + NADPH + 8-methyl-3-oxo-decanoyl-ACP <-> NADP+ + 8-methyl-3-hydroxy-decanoyl-ACP in the cytosol. 8-methyl-3-oxo-decanoyl-ACPNADP+ oxidoreductase, encoded by 709991.5.peg.3193 or 709991.5.peg.732 or 709991.5.peg.690 or 709991.5.peg.1011.
- 8-methyl-3-hydroxy-decanoyl-ACP -> H2O + 8-methyl-trans-dec-2-enoyl-ACP in the cytosol. 8-methyl-3-hydroxy-decanoyl-ACP hydro-lyase, encoded by 709991.5.peg.2029.
- H+ + NADH + 8-methyl-trans-dec-2-enoyl-ACP -> NAD+ + 8-methyl-decanoyl-ACP in the cytosol. 8-methyl-trans-dec-2-enoyl-ACPNAD+ oxidoreductase (A-specific), encoded by 709991.5.peg.787.
- H+ + Malonyl-[acyl-carrier protein] + 8-methyl-decanoyl-ACP -> acyl carrier protein + 10-methyl-3-oxo-dodecanoyl-ACP + CO2 in the cytosol. 8-methyl-decanoyl-ACPmalonyl-[acyl-carrier-protein] C-acyltransferase (decarboxylating), encoded by (709991.5.peg.2690 or 709991.5.peg.3197 or 709991.5.peg.1014 or 709991.5.peg.928) and 709991.5.peg.3162.
- H+ + NADPH + 10-methyl-3-oxo-dodecanoyl-ACP <-> NADP+ + 10-methyl-3-hydroxy-dodecanoyl-ACP in the cytosol. 10-methyl-3-oxo-dodecanoyl-ACPNADP+ oxidoreductase, encoded by 709991.5.peg.3193 or 709991.5.peg.732 or 709991.5.peg.690 or 709991.5.peg.1011.
- 10-methyl-3-hydroxy-dodecanoyl-ACP -> H2O + 10-methyl-trans-dodec-2-enoyl-ACP in the cytosol. 10-methyl-3-hydroxy-dodecanoyl-ACP hydro-lyase, encoded by 709991.5.peg.2029.
- H+ + NADH + 10-methyl-trans-dodec-2-enoyl-ACP -> NAD+ + 10-methyl-dodecanoyl-ACP in the cytosol. 10-methyl-trans-dodec-2-enoyl-ACPNAD+ oxidoreductase (A-specific), encoded by 709991.5.peg.787.
- H+ + Malonyl-[acyl-carrier protein] + 10-methyl-dodecanoyl-ACP -> acyl carrier protein + 12-methyl-3-oxo-tetra-decanoyl-ACP + CO2 in the cytosol. 10-methyl-dodecanoyl-ACPmalonyl-[acyl-carrier-protein] C-acyltransferase (decarboxylating), encoded by (709991.5.peg.2690 or 709991.5.peg.3197 or 709991.5.peg.1014 or 709991.5.peg.928) and 709991.5.peg.3162.
- H+ + NADPH + 12-methyl-3-oxo-tetra-decanoyl-ACP <-> NADP+ + 12-methyl-3-hydroxy-tetra-decanoyl-ACP in the cytosol. 12-methyl-3-oxo-tetra-decanoyl-ACPNADP+ oxidoreductase, encoded by 709991.5.peg.3193 or 709991.5.peg.732 or 709991.5.peg.690 or 709991.5.peg.1011.
- 12-methyl-3-hydroxy-tetra-decanoyl-ACP -> H2O + 12-methyl-trans-tetra-dec-2-enoyl-ACP in the cytosol. 12-methyl-3-hydroxy-tetra-decanoyl-ACP hydro-lyase, encoded by 709991.5.peg.2029.
- H+ + NADH + 12-methyl-trans-tetra-dec-2-enoyl-ACP -> NAD+ + 12-methyl-tetra-decanoyl-ACP in the cytosol. 12-methyl-trans-tetra-dec-2-enoyl-ACPNAD+ oxidoreductase (A-specific), encoded by 709991.5.peg.787.
- H+ + Malonyl-[acyl-carrier protein] + 12-methyl-tetra-decanoyl-ACP -> acyl carrier protein + 14-methyl-3-oxo-hexa-decanoyl-ACP + CO2 in the cytosol. 12-methyl-tetra-decanoyl-ACPmalonyl-[acyl-carrier-protein] C-acyltransferase (decarboxylating), encoded by (709991.5.peg.2690 or 709991.5.peg.3197 or 709991.5.peg.1014 or 709991.5.peg.928) and 709991.5.peg.3162.
- H+ + NADPH + 14-methyl-3-oxo-hexa-decanoyl-ACP <-> NADP+ + 14-methyl-3-hydroxy-hexa-decanoyl-ACP in the cytosol. 14-methyl-3-oxo-hexa-decanoyl-ACPNADP+ oxidoreductase, encoded by 709991.5.peg.3193 or 709991.5.peg.732 or 709991.5.peg.690 or 709991.5.peg.1011.
- 14-methyl-3-hydroxy-hexa-decanoyl-ACP -> H2O + 14-methyl-trans-hexa-dec-2-enoyl-ACP in the cytosol. 14-methyl-3-hydroxy-hexa-decanoyl-ACP hydro-lyase, encoded by 709991.5.peg.2029.
- H+ + NADH + 14-methyl-trans-hexa-dec-2-enoyl-ACP -> NAD+ + 14-methyl-hexa-decanoyl-ACP in the cytosol. 14-methyl-trans-hexa-dec-2-enoyl-ACPNAD+ oxidoreductase (A-specific), encoded by 709991.5.peg.787.
- (R)-3-hydroxybutanoyl-CoA(4-) <-> H2O + crotonoyl-CoA(4-) in the cytosol. 3-hydroxyacyl-CoA ((R)-3-hydroxybutanoyl-CoA), encoded by 709991.5.peg.3393.
- H+ + Malonyl-[acyl-carrier protein] + Acetyl-ACP -> acyl carrier protein + Acetoacetyl-ACP + CO2 in the cytosol. beta-ketoacyl-ACP synthase (EC 2.3.1.-, 2.3.1.179, 2.3.1.180), encoded by (709991.5.peg.2690 or 709991.5.peg.3197 or 709991.5.peg.1014 or 709991.5.peg.928) and 709991.5.peg.3162.
- H+ + NADPH + Acetoacetyl-ACP <-> NADP+ + (3R)-3-Hydroxyacyl-[acyl-carrier protein] in the cytosol. 3-oxoacyl-[acyl-carrier-protein] reductase (n-C4:0) (EC 1.1.1.100), encoded by 709991.5.peg.3193 or 709991.5.peg.732 or 709991.5.peg.690 or 709991.5.peg.1011.
- (3R)-3-Hydroxyacyl-[acyl-carrier protein] -> H2O + But-2-enoyl-[acyl-carrier protein] in the cytosol. 3-hydroxyacyl-[acyl-carrier-protein] dehydratase (n-C4:0) (EC 4.2.1.58), encoded by 709991.5.peg.2029.
- H+ + NADH + But-2-enoyl-[acyl-carrier protein] -> NAD+ + Butyryl-ACP (n-C4:0ACP) in the cytosol. enoyl-[acyl-carrier-protein] reductase (NADH) (n-C4:0) (EC 2.3.1.-), encoded by 709991.5.peg.787.
- H+ + Malonyl-[acyl-carrier protein] + Butyryl-ACP (n-C4:0ACP) -> acyl carrier protein + 3-Oxohexanoyl-[acyl-carrier protein] + CO2 in the cytosol. 3-oxoacyl-[acyl-carrier-protein] synthase (n-C6:0) (EC 2.3.1.86), encoded by (709991.5.peg.2690 or 709991.5.peg.3197 or 709991.5.peg.1014 or 709991.5.peg.928) and 709991.5.peg.3162.
- H+ + NADPH + 3-Oxohexanoyl-[acyl-carrier protein] <-> NADP+ + (R)-3-Hydroxyhexanoyl-[acyl-carrier protein] in the cytosol. 3-oxoacyl-[acyl-carrier-protein] reductase (n-C6:0) (EC 1.1.1.100, 2.3.1.-, 2.3.1.85), encoded by 709991.5.peg.3193 or 709991.5.peg.732 or 709991.5.peg.690 or 709991.5.peg.1011.
- (R)-3-Hydroxyhexanoyl-[acyl-carrier protein] -> H2O + trans-Hex-2-enoyl-[acyl-carrier protein] in the cytosol. 3-hydroxyacyl-[acyl-carrier-protein] dehydratase (n-C6:0) (EC 2.3.1.-, 2.3.1.85, 2.3.1.86), encoded by 709991.5.peg.2029.
- H+ + NADH + trans-Hex-2-enoyl-[acyl-carrier protein] -> NAD+ + Hexanoyl-ACP (n-C6:0ACP) in the cytosol. enoyl-[acyl-carrier-protein] reductase (NADH) (n-C6:0) (EC 2.3.1.-), encoded by 709991.5.peg.787.
- H+ + Malonyl-[acyl-carrier protein] + Hexanoyl-ACP (n-C6:0ACP) -> acyl carrier protein + 3-Oxooctanoyl-[acyl-carrier protein] + CO2 in the cytosol. 3-oxoacyl-[acyl-carrier-protein] synthase (n-C8:0) (EC 2.3.1.86), encoded by (709991.5.peg.2690 or 709991.5.peg.3197 or 709991.5.peg.1014 or 709991.5.peg.928) and 709991.5.peg.3162.
- H+ + NADPH + 3-Oxooctanoyl-[acyl-carrier protein] <-> NADP+ + (R)-3-Hydroxyoctanoyl-[acyl-carrier protein] in the cytosol. 3-oxoacyl-[acyl-carrier-protein] reductase (n-C8:0) (EC 1.1.1.100, 2.3.1.-, 2.3.1.85), encoded by 709991.5.peg.3193 or 709991.5.peg.732 or 709991.5.peg.690 or 709991.5.peg.1011.
- (R)-3-Hydroxyoctanoyl-[acyl-carrier protein] -> H2O + trans-Oct-2-enoyl-[acyl-carrier protein] in the cytosol. 3-hydroxyacyl-[acyl-carrier-protein] dehydratase (n-C8:0) (EC 2.3.1.-, 2.3.1.85, 2.3.1.86), encoded by 709991.5.peg.2029.
- H+ + NADH + trans-Oct-2-enoyl-[acyl-carrier protein] -> NAD+ + Octanoyl-ACP (n-C8:0ACP) in the cytosol. enoyl-[acyl-carrier-protein] reductase (NADH) (n-C8:0) (EC 2.3.1.-), encoded by 709991.5.peg.787.
- H+ + Malonyl-[acyl-carrier protein] + Octanoyl-ACP (n-C8:0ACP) -> acyl carrier protein + 3-Oxodecanoyl-[acyl-carrier protein] + CO2 in the cytosol. 3-oxoacyl-[acyl-carrier-protein] synthase (n-C10:0) (EC 2.3.1.86), encoded by (709991.5.peg.2690 or 709991.5.peg.3197 or 709991.5.peg.1014 or 709991.5.peg.928) and 709991.5.peg.3162.
- H+ + NADPH + 3-Oxodecanoyl-[acyl-carrier protein] <-> NADP+ + (R)-3-Hydroxydecanoyl-[acyl-carrier protein] in the cytosol. 3-oxoacyl-[acyl-carrier-protein] reductase (n-C10:0) (EC 1.1.1.100, 2.3.1.-, 2.3.1.85), encoded by 709991.5.peg.3193 or 709991.5.peg.732 or 709991.5.peg.690 or 709991.5.peg.1011.
- (R)-3-Hydroxydecanoyl-[acyl-carrier protein] -> H2O + trans-Dec-2-enoyl-[acyl-carrier protein] in the cytosol. 3-hydroxyacyl-[acyl-carrier-protein] dehydratase (n-C10:0) (EC 2.3.1.-, 2.3.1.85, 2.3.1.86), encoded by 709991.5.peg.2029.
- H+ + NADH + trans-Dec-2-enoyl-[acyl-carrier protein] -> NAD+ + Decanoyl-ACP (n-C10:0ACP) in the cytosol. enoyl-[acyl-carrier-protein] reductase (NADH) (n-C10:0) (EC 2.3.1.-), encoded by 709991.5.peg.787.
- H+ + Malonyl-[acyl-carrier protein] + Decanoyl-ACP (n-C10:0ACP) -> acyl carrier protein + 3-Oxododecanoyl-[acyl-carrier protein] + CO2 in the cytosol. 3-oxoacyl-[acyl-carrier-protein] synthase (n-C12:0) (EC 2.3.1.86), encoded by (709991.5.peg.2690 or 709991.5.peg.3197 or 709991.5.peg.1014 or 709991.5.peg.928) and 709991.5.peg.3162.
- H+ + NADPH + 3-Oxododecanoyl-[acyl-carrier protein] <-> NADP+ + (R)-3-Hydroxydodecanoyl-[acyl-carrier protein] in the cytosol. 3-oxoacyl-[acyl-carrier-protein] reductase (n-C12:0) (EC 1.1.1.100, 2.3.1.-, 2.3.1.85), encoded by 709991.5.peg.3193 or 709991.5.peg.732 or 709991.5.peg.690 or 709991.5.peg.1011.
- (R)-3-Hydroxydodecanoyl-[acyl-carrier protein] -> H2O + trans-Dodec-2-enoyl-[acyl-carrier protein] in the cytosol. 3-hydroxyacyl-[acyl-carrier-protein] dehydratase (n-C12:0) (EC 2.3.1.-, 2.3.1.85, 2.3.1.86), encoded by 709991.5.peg.2029.
- H+ + NADH + trans-Dodec-2-enoyl-[acyl-carrier protein] -> NAD+ + Dodecanoyl-ACP (n-C12:0ACP) in the cytosol. enoyl-[acyl-carrier-protein] reductase (NADH) (n-C12:0) (EC 2.3.1.-), encoded by 709991.5.peg.787.
- H+ + Malonyl-[acyl-carrier protein] + Dodecanoyl-ACP (n-C12:0ACP) -> acyl carrier protein + 3-Oxotetradecanoyl-[acyl-carrier protein] + CO2 in the cytosol. 3-oxoacyl-[acyl-carrier-protein] synthase (n-C14:0) (EC 2.3.1.86), encoded by (709991.5.peg.2690 or 709991.5.peg.3197 or 709991.5.peg.1014 or 709991.5.peg.928) and 709991.5.peg.3162.
- H+ + NADPH + 3-Oxotetradecanoyl-[acyl-carrier protein] <-> NADP+ + (R)-3-Hydroxytetradecanoyl-[acyl-carrier protein] in the cytosol. 3-oxoacyl-[acyl-carrier-protein] reductase (n-C14:0) (EC 1.1.1.100, 2.3.1.-, 2.3.1.85), encoded by 709991.5.peg.3193 or 709991.5.peg.732 or 709991.5.peg.690 or 709991.5.peg.1011.
- (R)-3-Hydroxytetradecanoyl-[acyl-carrier protein] -> H2O + trans-Tetradec-2-enoyl-[acyl-carrier protein] in the cytosol. 3-hydroxyacyl-[acyl-carrier-protein] dehydratase (n-C14:0) (EC 2.3.1.-, 2.3.1.85, 2.3.1.86), encoded by 709991.5.peg.2029.
- H+ + NADH + trans-Tetradec-2-enoyl-[acyl-carrier protein] -> NAD+ + Myristoyl-ACP (n-C14:0ACP) in the cytosol. enoyl-[acyl-carrier-protein] reductase (NADH) (n-C14:0) (EC 2.3.1.-), encoded by 709991.5.peg.787.
- H+ + Malonyl-[acyl-carrier protein] + Myristoyl-ACP (n-C14:0ACP) -> acyl carrier protein + 3-Oxohexadecanoyl-[acyl-carrier protein] + CO2 in the cytosol. 3-oxoacyl-[acyl-carrier-protein] synthase (n-C16:0) (EC 2.3.1.86), encoded by (709991.5.peg.2690 or 709991.5.peg.3197 or 709991.5.peg.1014 or 709991.5.peg.928) and 709991.5.peg.3162.
- H+ + NADPH + 3-Oxohexadecanoyl-[acyl-carrier protein] <-> NADP+ + R-3-hydroxypalmitoyl-[acyl-carrier protein] in the cytosol. 3-oxoacyl-[acyl-carrier-protein] reductase (n-C16:0) (EC 1.1.1.100, 2.3.1.-, 2.3.1.85), encoded by 709991.5.peg.3193 or 709991.5.peg.732 or 709991.5.peg.690 or 709991.5.peg.1011.
- R-3-hydroxypalmitoyl-[acyl-carrier protein] -> H2O + trans-Hexadec-2-enoyl-[acyl-carrier protein] in the cytosol. 3-hydroxyacyl-[acyl-carrier-protein] dehydratase (n-C16:0) (EC 2.3.1.-, 2.3.1.85, 2.3.1.86), encoded by 709991.5.peg.2029.
- H+ + NADH + trans-Hexadec-2-enoyl-[acyl-carrier protein] -> NAD+ + Palmitoyl-ACP (n-C16:0ACP) in the cytosol. enoyl-[acyl-carrier-protein] reductase (NADH) (n-C16:0) (EC 1.3.1.9), encoded by 709991.5.peg.787.
- H+ + Malonyl-[acyl-carrier protein] + Palmitoyl-ACP (n-C16:0ACP) -> acyl carrier protein + 3-Oxooctadecanoyl-[acyl-carrier protein] + CO2 in the cytosol. 3-oxoacyl-[acyl-carrier-protein] synthase (n-C18:0) (EC 2.3.1.41), encoded by (709991.5.peg.2690 or 709991.5.peg.3197 or 709991.5.peg.1014 or 709991.5.peg.928) and 709991.5.peg.3162.
- H+ + NADPH + 3-Oxooctadecanoyl-[acyl-carrier protein] <-> NADP+ + (R)-3-Hydroxyoctadecanoyl-[acyl-carrier protein] in the cytosol. 3-oxoacyl-[acyl-carrier-protein] reductase (n-C18:0) (EC 1.1.1.100), encoded by 709991.5.peg.3193 or 709991.5.peg.732 or 709991.5.peg.690 or 709991.5.peg.1011.
- (R)-3-Hydroxyoctadecanoyl-[acyl-carrier protein] -> H2O + trans-octadec-2-enoyl-[acyl-carrier protein] in the cytosol. 3-hydroxyacyl-[acyl-carrier-protein] dehydratase (n-C18:0) (EC 2.3.1.-, 4.2.1.-, 4.2.1.61), encoded by 709991.5.peg.2029.
- H+ + NADH + trans-octadec-2-enoyl-[acyl-carrier protein] -> NAD+ + Octadecanoyl-ACP (n-C18:0ACP) in the cytosol. enoyl-[acyl-carrier-protein] reductase (NADH) (n-C18:0) (EC 1.3.1.9), encoded by 709991.5.peg.787.
- 2 H+ + NADPH + Malonyl-[acyl-carrier protein] + Myristoyl-ACP (n-C14:0ACP) -> NADP+ + acyl carrier protein + R-3-hydroxypalmitoyl-[acyl-carrier protein] + CO2 in the cytosol. 3-hydroxy-palmetoyl-ACP synthesis, no gene assigned.